Murein Recycling in an organism or community that the file does not name
Subsystem of draft (petemeng/metagenomics-best-practices), a genome-scale metabolic model of an organism or community that the file does not name. It holds 6 reactions and 12 genes.
The model file names no subsystems; reactions are grouped by the subsystem or pathway that their identifiers have in BiGG, VMH, KEGG or MetaCyc, so a group may be only a fragment of its pathway.

1. Tripeptide (LalaDgluMdap) transport via ABC system (periplasm)
   L-alanine-D-glutamate-meso-2,6-diaminoheptanedioate [periplasm] + ATP [cytosol] + H2O [cytosol] -> L-alanine-D-glutamate-meso-2,6-diaminoheptanedioate [cytosol] + ADP [cytosol] + H+ [cytosol] + Phosphate [cytosol]
   Genes: SGB_021__k141_33509_1 or (SGB_021__k141_32113_4 and SGB_021__k141_32113_5 and SGB_021__k141_32113_6 and SGB_021__k141_32113_7) or (SGB_021__k141_32113_3 and SGB_021__k141_32113_4 and SGB_021__k141_32113_5 and SGB_021__k141_32113_6 and SGB_021__k141_32113_7)

2. L-alanyl-gamma-D-glutamyl-meso-diaminopimelate hydrolase
   L-alanine-D-glutamate-meso-2,6-diaminoheptanedioate + H2O -> Meso-2,6-Diaminoheptanedioate + L-alanine-D-glutamate  (cytosol)

3. L-alanyl-gamma-glutamate epimerase, EC 5.1.1.20
   L-alanine-D-glutamate <-> L-alanine-L-glutamate  (cytosol)
   Genes: SGB_021__k141_20089_2 or SGB_021__k141_42086_5

4. L-alanyl-gamma-L-glutamate peptidase, EC 3.4.13.18
   L-alanine-L-glutamate + H2O -> L-Alanine + L-Glutamate  (cytosol)
   Genes: SGB_021__k141_33326_4

5. N-acetylglucosamine kinase, EC 2.7.1.59
   N-Acetyl-D-glucosamine + ATP -> N-Acetyl-D-glucosamine 6-phosphate + ADP + H+  (cytosol)
   Genes: SGB_021__k141_41254_6

6. D-alanine-D-alanine dipeptidase, EC 3.4.13.22
   D-Alanyl-D-alanine + H2O -> 2 D-Alanine  (cytosol)
   Genes: SGB_021__k141_20089_3 or SGB_021__k141_25938_4